KBase model GCF_000294515.1: Fatty acid elongation
Organism: Nocardiopsis alba ATCC BAA-2165
18 reactions and 16 genes.
The model file names no subsystems; reactions are grouped by the subsystem or pathway that their identifiers have in BiGG, VMH, KEGG or MetaCyc, so a group may be only a fragment of its pathway.

1. (S)-3-Hydroxyhexadecanoyl-CoA:NAD+ oxidoreductase, EC 1.1.1.211, 1.1.1.35
   NAD + (S)-3-Hydroxyhexadecanoyl-CoA ⇌ NADH + H+ + 3-Oxopalmitoyl-CoA  (cytosol)
   Genes: B005_RS02745 and B005_RS23325 and B005_RS14600 and B005_RS24200

2. myristoyl-CoA:acetylCoA C-myristoyltransferase, EC 2.3.1.155, 2.3.1.16
   Acetyl-CoA + Myristoyl-CoA ⇌ CoA + 3-Oxopalmitoyl-CoA  (cytosol)
   Genes: B005_RS13040 and B005_RS06030 and B005_RS14625 and B005_RS24195

3. Hexanoyl-CoA:acetyl-CoA C-acyltransferase, EC 2.3.1.16
   Acetyl-CoA + Hexanoyl-CoA ⇌ CoA + 3-Oxooctanoyl-CoA  (cytosol)
   Genes: B005_RS13040 and B005_RS06030 and B005_RS14625 and B005_RS24195

4. (S)-Hydroxyoctanoyl-CoA:NAD+ oxidoreductase, EC 1.1.1.211, 1.1.1.35
   NAD + (S)-Hydroxyoctanoyl-CoA ⇌ NADH + H+ + 3-Oxooctanoyl-CoA  (cytosol)
   Genes: B005_RS02745 and B005_RS14600 and B005_RS24200 and B005_RS23325

5. (S)-Hydroxydecanoyl-CoA hydro-lyase, EC 4.2.1.17, 4.2.1.74
   (S)-Hydroxydecanoyl-CoA ⇌ H2O + (2E)-Decenoyl-CoA  (cytosol)
   Genes: B005_RS01215 and B005_RS24200 and B005_RS23320 and B005_RS23330 and B005_RS12485 and B005_RS14130 and B005_RS24020 and B005_RS02150

6. (S)-3-Hydroxydodecanoyl-CoA hydro-lyase, EC 4.2.1.17, 4.2.1.74
   (S)-3-Hydroxydodecanoyl-CoA ⇌ H2O + (2E)-Dodecenoyl-CoA  (cytosol)
   Genes: B005_RS01215 and B005_RS23320 and B005_RS24200 and B005_RS23330 and B005_RS12485 and B005_RS14130 and B005_RS24020 and B005_RS02150

7. (S)-3-Hydroxytetradecanoyl-CoA:NAD+ oxidoreductase, EC 1.1.1.211, 1.1.1.35
   NAD + (S)-3-Hydroxytetradecanoyl-CoA ⇌ NADH + H+ + 3-Oxotetradecanoyl-CoA  (cytosol)
   Genes: B005_RS02745 and B005_RS14600 and B005_RS24200 and B005_RS23325

8. Lauroyl-CoA:acetyl-CoA C-acyltransferase, EC 2.3.1.16
   Acetyl-CoA + Lauroyl-CoA ⇌ CoA + 3-Oxotetradecanoyl-CoA  (cytosol)
   Genes: B005_RS13040 and B005_RS06030 and B005_RS14625 and B005_RS24195

9. (S)-3-Hydroxyhexadecanoyl-CoA hydro-lyase, EC 4.2.1.17, 4.2.1.74
   (S)-3-Hydroxyhexadecanoyl-CoA ⇌ H2O + (2E)-Hexadecenoyl-CoA  (cytosol)
   Genes: B005_RS01215 and B005_RS24200 and B005_RS23320 and B005_RS12485 and B005_RS23330 and B005_RS14130 and B005_RS24020 and B005_RS02150

10. (S)-Hydroxydecanoyl-CoA:NAD+ oxidoreductase, EC 1.1.1.211, 1.1.1.35
   NAD + (S)-Hydroxydecanoyl-CoA ⇌ NADH + H+ + 3-Oxodecanoyl-CoA  (cytosol)
   Genes: B005_RS02745 and B005_RS23325 and B005_RS14600 and B005_RS24200

11. Octanoyl-CoA:acetyl-CoA C-acyltransferase, EC 2.3.1.16
   Acetyl-CoA + Octanoyl-CoA ⇌ CoA + 3-Oxodecanoyl-CoA  (cytosol)
   Genes: B005_RS13040 and B005_RS06030 and B005_RS14625 and B005_RS24195

12. (S)-Hydroxyoctanoyl-CoA hydro-lyase, EC 4.2.1.17, 4.2.1.74
   (S)-Hydroxyoctanoyl-CoA ⇌ H2O + (2E)-Octenoyl-CoA  (cytosol)
   Genes: B005_RS01215 and B005_RS23320 and B005_RS24200 and B005_RS23330 and B005_RS12485 and B005_RS14130 and B005_RS24020 and B005_RS02150

13. Decanoyl-CoA:acetyl-CoA C-acyltransferase, EC 2.3.1.16
   Acetyl-CoA + Decanoyl-CoA ⇌ CoA + 3-Oxododecanoyl-CoA  (cytosol)
   Genes: B005_RS13040 and B005_RS06030 and B005_RS14625 and B005_RS24195

14. (S)-3-Hydroxydodecanoyl-CoA:NAD+ oxidoreductase, EC 1.1.1.211, 1.1.1.35
   NAD + (S)-3-Hydroxydodecanoyl-CoA ⇌ NADH + H+ + 3-Oxododecanoyl-CoA  (cytosol)
   Genes: B005_RS02745 and B005_RS14600 and B005_RS23325 and B005_RS24200

15. (S)-Hydroxyhexanoyl-CoA:NAD+ oxidoreductase, EC 1.1.1.211, 1.1.1.35
   NAD + (S)-Hydroxyhexanoyl-CoA ⇌ NADH + H+ + 3-Oxohexanoyl-CoA  (cytosol)
   Genes: B005_RS02745 and B005_RS23325 and B005_RS14600 and B005_RS24200

16. butanoyl-CoA:acetyl-CoA C-butanoyltransferase, EC 2.3.1.16, 2.3.1.9
   Acetyl-CoA + Butyryl-CoA ⇌ CoA + 3-Oxohexanoyl-CoA  (cytosol)
   Genes: (B005_RS13040 and B005_RS06030 and B005_RS14625 and B005_RS24195) or (B005_RS23335 and B005_RS06030 and B005_RS14625 and B005_RS13040)

17. (S)-3-Hydroxytetradecanoyl-CoA hydro-lyase, EC 4.2.1.17, 4.2.1.74
   (S)-3-Hydroxytetradecanoyl-CoA ⇌ H2O + (2E)-Tetradecenoyl-CoA  (cytosol)
   Genes: B005_RS01215 and B005_RS24200 and B005_RS23320 and B005_RS12485 and B005_RS23330 and B005_RS14130 and B005_RS24020 and B005_RS02150

18. (S)-Hydroxyhexanoyl-CoA hydro-lyase, EC 4.2.1.-, 4.2.1.17, 4.2.1.74
   (S)-Hydroxyhexanoyl-CoA → H2O + (2E)-Hexenoyl-CoA  (cytosol)